A KEGG organism pathway
Organism: Rickettsia rickettsii Arizona (Prokaryotes > Bacteria > Alphaproteobacteria > Rickettsia)
Projected from a reference pathway through KEGG orthologs, so not all of it need apply to this organism.

## Genes
* RPO_04110: cysteine desulfurase [K04487; EC 2.8.1.7]
* RPO_04115: cysteine desulfhydrase [K04487; EC 2.8.1.7]
* mnmA (RPO_02315): tRNA-specific 2-thiouridylase MnmA [K00566; EC 2.8.1.13]

The pathway described above: Sulfur relay system - Rickettsia rickettsii Arizona
KEGG pathway rra04122
Class: Genetic Information Processing > Folding, sorting and degradation
